AGORA2 Pseudomonas stutzeri CCUG 29243: Drug metabolism
Organism: Pseudomonas stutzeri CCUG 29243
6 reactions and 2 genes.
Reactions are grouped by the subsystem they have in other AGORA2 strains.

1. Chloramphenicol Microbiota nitroreduction (CAP_NR)
   Chloramphenicol + proton + Nicotinamide adenine dinucleotide phosphate - reduced <-> Water + Nicotinamide adenine dinucleotide phosphate + Nitrosochloramphenicol  (cytoplasm)
   Genes: 1196835.3.4016.peg

2. Cytochrome Cbb3 oxidase (Ubiquinol), periplasmatic (CCOuqpp)
   4 proton [cytoplasm] + 0.5 O2 [cytoplasm] + Ubiquinol-8 [cytoplasm] -> Water [cytoplasm] + 4 proton [periplasm] + Ubiquinone-8 [cytoplasm]

3. Clonazepam Microbiota nitroreduction (CZP_NR)
   Clonazepam + 3 proton + 3 Nicotinamide adenine dinucleotide phosphate - reduced <-> 7-Aminoclonazepam + 2 Water + 3 Nicotinamide adenine dinucleotide phosphate  (cytoplasm)
   Genes: 1196835.3.4016.peg

4. Cytosine Deaminase (5-Fluorocytosine) (FCSND)
   5-Fluorocytosine + Water + proton -> 5-Fluorouracil + Ammonium  (cytoplasm)
   Genes: 1196835.3.732.peg

5. Nitrazepam Microbiota nitroreduction (NZP_NR)
   3 proton + 3 Nicotinamide adenine dinucleotide phosphate - reduced + Nitrazepam, Benzalin, Neozepam <-> 7-Amino Nitrozepam + 2 Water + 3 Nicotinamide adenine dinucleotide phosphate  (cytoplasm)
   Genes: 1196835.3.4016.peg

6. NAD(P) transhydrogenase, periplasmatic (THD2pp), EC 1.6.1.1
   2 proton [periplasm] + Nicotinamide adenine dinucleotide - reduced [cytoplasm] + Nicotinamide adenine dinucleotide phosphate [cytoplasm] -> 2 proton [cytoplasm] + Nicotinamide adenine dinucleotide [cytoplasm] + Nicotinamide adenine dinucleotide phosphate - reduced [cytoplasm]

Genes: 1196835.3.4016.peg, 1196835.3.732.peg